L-glutamine biosynthesis III in an organism or community that the file does not name
Subsystem of output_orthofinder_from_IAI1 (PaulineGHG/aucomana), a genome-scale metabolic model of an organism or community that the file does not name. It holds 5 reactions and 7 genes.

- phosphoenolpyruvate + hydrogencarbonate → phosphate + oxaloacetate in the cytosol. phosphoenolpyruvate carboxylase, encoded by UTI89_C4547.
- acetyl-CoA + H2O + oxaloacetate → citrate + CoA + H+ in the cytosol. citrate synthase, encoded by (UTI89_C0715) or (UTI89_C0364).
- citrate ⇌ cis-aconitate + H2O in the cytosol. bifunctional aconitate hydratase 2 and 2-methylisocitrate dehydratase, encoded by (UTI89_C0131) or (UTI89_C1547).
- cis-aconitate + H2O ⇌ D-threo-isocitrate in the cytosol. cis-aconitate hydratase, encoded by (UTI89_C0131) or (UTI89_C1547).
- D-threo-isocitrate + NADP+ ⇌ 2-oxoglutarate + CO2 + NADPH in the cytosol. isocitrate dehydrogenase, specific for NADP+; e14 prophage, encoded by UTI89_C1342 and UTI89_C1266.

Genes: UTI89_C0131, UTI89_C1547, UTI89_C0715, UTI89_C0364, UTI89_C1342, UTI89_C1266, UTI89_C4547